Nitrogen metabolism in Corynebacterium accolens ATCC 49725
Subsystem of EMBL GEMs Corynebacterium accolens ATCC 49725, a genome-scale metabolic model of Corynebacterium accolens ATCC 49725. It holds 3 reactions and 3 genes.
The model file names no subsystems; reactions are grouped by the subsystem or pathway that their identifiers have in BiGG, VMH, KEGG or MetaCyc, so a group may be only a fragment of its pathway.

reaction | equation | compartment | EC | gene rule | PMID
GLYCL_2: GLYCL 2 | CO2 + 5,10-Methylenetetrahydrofolate + NADH + Ammonium -> Glycine + NAD+ + 5,6,7,8-Tetrahydrofolate | cytosol | 2.1.2.10 | gcvT [WP_005278308_1] | -
H2CO3D: Carboxylic acid dissociation | CO2 + H2O <-> Carbonic acid | cytosol | - | CACC_RS09995 [WP_005279535_1] | -
NORZpp: Nitric Oxide reductase (cytochrome b) periplasmic | Menaquinol 8 [cytosol] + 2 Nitric oxide [periplasm] -> Menaquinone 8 [cytosol] + H2O [periplasm] + Nitrous oxide [periplasm] | several | - | CACC_RS02710 [WP_005277288_1] | -

Genes: gcvT, CACC_RS09995, CACC_RS02710